Pathway: Nitrogen metabolism - Brucella canis RM6/66
KEGG pathway bcar00910
Organism: Brucella canis RM6/66 (Prokaryotes > Bacteria > Alphaproteobacteria > Brucella)
Genes are placed on KEGG's reference pathway by orthology. The organism may not use every step.
Class: Metabolism > Energy metabolism

Denitrification, nitrate => nitrogen (module M00529, complete in this genome):
1) Nitrate <=> Nitrite. Nitrite + Acceptor + H2O <=> Nitrate + Reduced acceptor (R00798, EC 1.7.99.-). Catalysed by nitrate reductase / nitrite oxidoreductase, alpha subunit: DK60_3167; nitrate reductase / nitrite oxidoreductase, beta subunit: narH (DK60_3166); nitrate reductase gamma subunit: narI (DK60_3164).
2) Nitrite => Nitric oxide. Nitric oxide + H2O + Ferricytochrome c <=> Nitrite + Ferrocytochrome c + H+ (R00783, EC 1.7.2.1). Catalysed by nitrite reductase (NO-forming): nirK (DK60_3132). Alternatively: Nitric oxide + H2O + Oxidized azurin <=> Nitrite + Reduced azurin + H+ (R00785, EC 1.7.2.1). Catalysed by nitrite reductase (NO-forming): nirK.
3) Nitric oxide => Nitrous oxide. 2 Nitric oxide + 2 Ferrocytochrome c + 2 H+ <=> Nitrous oxide + 2 Ferricytochrome c + H2O (R00294, EC 1.7.2.5). Catalysed by nitric oxide reductase subunit C: norC (DK60_3121); nitric oxide reductase subunit B: norB (DK60_3122).
4) Nitrous oxide => Nitrogen. Nitrogen + 2 Ferricytochrome c + H2O <=> Nitrous oxide + 2 Ferrocytochrome c + 2 H+ (R02804, EC 1.7.2.4). Catalysed by nitrous-oxide reductase: nosZ (DK60_3145).

Further reactions:
Nitrate => Nitrite. Nitrate + Hydroquinone <=> Nitrite + Quinone + H2O (R09497, EC 1.7.5.1). Catalysed by nitrate reductase / nitrite oxidoreductase, alpha subunit: DK60_3167; nitrate reductase / nitrite oxidoreductase, beta subunit: narH; nitrate reductase gamma subunit: narI.
Ammonia => L-Glutamine. ATP + L-Glutamate + Ammonia <=> ADP + Orthophosphate + L-Glutamine (R00253, EC 6.3.1.2). Catalysed by glutamine synthetase: glnA (DK60_1057), DK60_2431, DK60_2461.
L-Glutamate <=> Ammonia. L-Glutamate + NADP+ + H2O <=> 2-Oxoglutarate + Ammonia + NADPH + H+ (R00248, EC 1.4.1.13, 1.4.1.4). Catalysed by glutamate dehydrogenase (NADP+): gdhA (DK60_326); glutamate synthase (NADPH) large chain: DK60_2941; glutamate synthase (NADPH) small chain: gltD (DK60_2942).
L-Glutamine => L-Glutamate. 2 L-Glutamate + NADP+ <=> L-Glutamine + 2-Oxoglutarate + NADPH + H+ (R00114, EC 1.4.1.13). Catalysed by glutamate synthase (NADPH) large chain: DK60_2941; glutamate synthase (NADPH) small chain: gltD.
CO2 => HCO3-. HCO3- + H+ <=> CO2 + H2O (R10092, EC 4.2.1.1). Catalysed by carbonic anhydrase: DK60_2483, DK60_1818.
2-Nitropropane => Nitrite. Ethylnitronate + Oxygen + Reduced FMN <=> Acetaldehyde + Nitrite + FMN + H2O (R00025, EC 1.13.12.16). Catalysed by nitronate monooxygenase: DK60_2523.

Other genes on the map:
narK (DK60_3168): nitrite transporter family protein [K02575]

Modules complete in this genome:
Denitrification, nitrate => nitrogen (M00529)
